L-isoleucine biosynthesis II in Edwardsiella ictaluri
Subsystem of Edwardsiella_ictaluri_Metacyc (JunGeng/Microbiota-D3), a genome-scale metabolic model of Edwardsiella ictaluri. It holds 5 reactions and 7 genes.

reaction | equation | compartment | EC | gene rule | PMID
2,3-dihydroxy-3-methylvalerate hydro-lyase;(R)-2,3-dihydroxy-3-methylpentanoate dehydratase;dihydroxy-acid dehydratase | (R)-2,3-dihydroxy-3-methylpentanoate -> (S)-3-methyl-2-oxopentanoate + H2O | system | 4.2.1.9 | ilvD [WP_015869561.1] | -
branched-chain-amino-acid aminotransferase;isoleucine transaminase;L-isoleucine:2-oxoglutarate aminotransferase | 2-oxoglutarate + L-isoleucine <-> (S)-3-methyl-2-oxopentanoate + L-glutamate | system | 2.6.1.42 | DB741_RS00325 [WP_015869560.1] | -
(S)-2-aceto-2-hydroxybutanoate synthase;acetohydroxybutanoate synthase;pyruvate:2-oxobutanoate acetaldehydetransferase (decarboxylating) | 2-oxobutanoate + H+ + pyruvate -> (S)-2-aceto-2-hydroxybutanoate + CO2 | system | 2.2.1.6 | ilvG [WP_015869558.1] or ilvI [WP_015870137.1] or WP_107775190.1 | -
(R)-2-methylmalate hydro-lyase (2-methylmaleate-forming) | (R)-citramalate <-> citraconate + H2O | system | 4.2.1.35 | DB741_RS09885 [WP_015871471.1] or DB741_RS09890 [WP_015871472.1] | -
beta-methyl-D-malate hydro-lyase (2-methylmaleate-forming) | citraconate + H2O -> (2R,3S)-3-methylmalate | system | - | DB741_RS09885 [WP_015871471.1] or DB741_RS09890 [WP_015871472.1] | -